# Glyoxylate and dicarboxylate metabolism - Enterococcus faecalis Symbioflor 1
KEGG pathway efs00630
Organism: Enterococcus faecalis Symbioflor 1 (Prokaryotes > Bacteria > Bacilli > Enterococcus)
Projected from a reference pathway through KEGG orthologs, so not all of it need apply to this organism.
Class: Metabolism > Carbohydrate metabolism

[Reactions]
- (R)-3-Hydroxybutanoyl-CoA => Crotonoyl-CoA. (R)-3-Hydroxybutanoyl-CoA <=> Crotonoyl-CoA + H2O (R03027, EC 4.2.1.55). Catalysed by 3-hydroxybutyryl-CoA dehydratase: EFS1_1634.
- 2-Phosphoglycolate => Glycolate. 2-Phosphoglycolate + H2O <=> Glycolate + Orthophosphate (R01334, EC 3.1.3.18). Catalysed by phosphoglycolate phosphatase: EFS1_2006, EFS1_2323.
- Hydrogen peroxide => Oxygen. 2 Hydrogen peroxide <=> Oxygen + 2 H2O (R00009, EC 1.11.1.6). Catalysed by catalase: EFS1_1352.
- Glycine => L-Serine. 5,10-Methylenetetrahydrofolate + Glycine + H2O <=> Tetrahydrofolate + L-Serine (R00945, EC 2.1.2.1). Catalysed by glycine hydroxymethyltransferase: glyA (EFS1_2030).
- Glycine => Ammonia. Glycine + Tetrahydrofolate + NAD+ <=> 5,10-Methylenetetrahydrofolate + Ammonia + CO2 + NADH + H+ (R01221, EC 1.4.1.27). Catalysed by dihydrolipoyl dehydrogenase: pdhD (EFS1_1175), bkdD (EFS1_1417); glycine cleavage system H protein: EFS1_2015.
- L-Glutamate => L-Glutamine. ATP + L-Glutamate + Ammonia <=> ADP + Orthophosphate + L-Glutamine (R00253, EC 6.3.1.2). Catalysed by glutamine synthetase: glnA (EFS1_1760).
- D-Glycerate => 2-Phospho-D-glycerate. D-Glycerate + ATP <=> 2-Phospho-D-glycerate + ADP (R08572, EC 2.7.1.165). Catalysed by glycerate 2-kinase: glxK (EFS1_2117).
- 4-Hydroxy-2-oxoglutarate <=> Pyruvate + Glyoxylate (R00470, EC 4.1.3.42). Catalysed by 2-dehydro-3-deoxyphosphogluconate aldolase / (4S)-4-hydroxy-2-oxoglutarate aldolase: kdgA (EFS1_0304), eda (EFS1_2562).
